Prevotella copri CB7 DSM 18205 (maitevs/proyecto_redes): Glyoxylate and dicarboxylate metabolism
Organism: Segatella copri DSM 18205
3 reactions and 2 genes.
The model file names no subsystems; reactions are grouped by the subsystem or pathway that their identifiers have in BiGG, VMH, KEGG or MetaCyc, so a group may be only a fragment of its pathway.

- 4-hydroxy-2-oxoglutarate(2-) ⇌ Glyoxylate + Pyruvate in the cytosol. 2-dehydro-3-deoxy-phosphogluconate aldolase (EC 4.1.3.16, 4.1.3.42), encoded by 537011.5.peg.2184 or 537011.5.peg.3010.
- Glycolate + NAD+ ⇌ Glyoxylate + H+ + NADH in the cytosol. Glycolate dehydrogenase (NAD), no gene assigned.
- CoA + H+ + (S)-Malate ⇌ Acetyl-CoA + Glyoxylate + H2O in the cytosol. Glyoxylate synthase, reversible, no gene assigned.

Genes: 537011.5.peg.2184, 537011.5.peg.3010